Selenocompound metabolism in Prevotella denticola (metagenomic species pangenome msp_1793)
Subsystem of Gut microbiome atlas model msp_1793, a genome-scale metabolic model of Prevotella denticola (metagenomic species pangenome msp_1793). It holds 4 reactions.
The model file names no subsystems; reactions are grouped by the subsystem or pathway that their identifiers have in BiGG, VMH, KEGG or MetaCyc, so a group may be only a fragment of its pathway.

- Selenocysteine + O-Succinylhomoserine ⇌ Succinate + H+ + Selenocystathionine in the cytosol. O-Succinyl-L-homoserine succinate-lyase (adding cysteine) (EC 2.5.1.48), no gene assigned.
- H2O + Selenocystathionine → NH3 + Pyruvate + Selenohomocysteine in the cytosol. Selenocystathionine L-homocysteine-lyase (deaminating) (EC 4.4.1.8), no gene assigned.
- Selenocysteine + O-Phosphorylhomoserine ⇌ Phosphate + H+ + Selenocystathionine in the cytosol. O-Phosphorylhomoserine succinate-lyase (adding cysteine) (EC 2.5.1.48), no gene assigned.
- 3 NADPH + 3 H+ + Selenite → 3 H2O + 3 NADP + Selenide in the cytosol. Hydrogen selenide:NADP+ oxidoreductase (EC 1.8.1.-), no gene assigned.